SRR9205541.asm1 (Gibbons-Lab/2021_microbiome_course_data): Carbohydrate Metabolism
Organism: an organism or community that the file does not name
3 reactions and 2 genes.
The model file names no subsystems; reactions are grouped by the subsystem or pathway that their identifiers have in BiGG, VMH, KEGG or MetaCyc, so a group may be only a fragment of its pathway.

1. Acetate CoA ligase AMP-forming
   Acetate + ATP -> Acetyl adenylate + Diphosphate  (cytosol)
   Genes: k141_19_173

2. Acetyl adenylate CoA ligase AMP-forming
   Acetyl adenylate + CoA <-> Acetyl-CoA + AMP  (cytosol)
   Genes: k141_19_173

3. Aldose 1-epimerase, EC 5.1.3.3
   Alpha D-glucose <-> D-Glucose  (cytosol)
   Genes: k141_39_22

Genes: k141_19_173, k141_39_22